One subsystem of KBase model GCF_000196095.1, a genome-scale metabolic model of Vibrio parahaemolyticus RIMD 2210633: 15 reactions and 17 genes.
The model file names no subsystems; reactions are grouped by the subsystem or pathway that their identifiers have in BiGG, VMH, KEGG or MetaCyc, so a group may be only a fragment of its pathway.

1. acetyl-CoA:L-serine O-acetyltransferase, EC 2.3.1.30
   Acetyl-CoA + L-Serine => CoA + O-Acetyl-L-serine  (cytosol)
   Genes: cysE [VP2833]

2. O3-acetyl-L-serine:hydrogen-sulfide 2-amino-2-carboxyethyltransferase, EC 2.5.1.47, 2.5.1.65
   H2S + O-Acetyl-L-serine => Acetate + L-Cysteine  (cytosol)
   Genes: cysK [VP0797] or VP_RS04635 [VP0946]

3. O-Acetyl-L-homoserine succinate-lyase (adding cysteine), EC 2.5.1.48
   L-Cysteine + O-Acetyl-L-homoserine <=> Acetate + H+ + Cystathionine  (cytosol)
   Genes: VP_RS13575 [VP2765]

4. L-Cysteine hydrogen-sulfide-lyase (deaminating; pyruvate-forming), EC 4.1.99.1, 4.4.1.1, 4.4.1.28
   H2O + L-Cysteine => NH3 + Pyruvate + H+ + H2S  (cytosol)
   Genes: VP_RS05745 [VP1182]

5. O4-succinyl-L-homoserine:hydrogen sulfide S-(3-amino-3-carboxypropyl)transferase, EC 2.5.1.-, 2.5.1.48
   H2S + O-Succinyl-L-homoserine => Succinate + Homocysteine  (cytosol)
   Genes: VP_RS03020 [VP0629]

6. 5-Methyltetrahydropteroyltri-L-glutamate:L-homocysteine S-methyltransferase, EC 2.1.1.14
   Homocysteine + 5-Methyltetrahydropteroyltri-L-glutamate <=> L-Methionine + Tetrahydropteroyltri-L-glutamate  (cytosol)
   Genes: metE [VP1974] and VP_RS09675 [VP1991]

7. ATP:L-methionine S-adenosyltransferase, EC 2.5.1.6
   H2O + ATP + L-Methionine => Phosphate + PPi + S-Adenosyl-L-methionine + H+  (cytosol)
   Genes: metK [VP2606]

8. L-methionine:oxidized-thioredoxin S-oxidoreductase, EC 1.8.4.13, 1.8.4.14
   H2O + L-Methionine + trdox <=> L-Methionine S-oxide + trdrd  (cytosol)
   Genes: msrA [VP0306] and VP_RS16720 [VPA0301] and msrB [VPA0207]

9. O-acetyl-L-homoserine acetate-lyase (L-homocysteine forming)
   H2S2O3 + O-Acetyl-L-homoserine + trdrd => Acetate + H+ + Sulfite + Homocysteine + trdox  (cytosol)
   Genes: VP_RS03020 [VP0629] and VP_RS16455 [VPA0244]

10. 5-Methyltetrahydrofolate:L-homocysteine S-methyltransferase, EC 2.1.1.13
   Homocysteine + 5-Methyltetrahydrofolate <=> L-Methionine + Tetrahydrofolate  (cytosol)
   Genes: metH [VP2717]

11. O-acetyl-L-homoserine:hydrogen sulfide S-(3-amino-3-carboxypropyl)transferase, EC 2.5.1.49, 4.2.99.10
   H2S + O-Acetyl-L-homoserine => Acetate + Homocysteine  (cytosol)
   Genes: VP_RS03020 [VP0629] and VP_RS16455 [VPA0244]

12. Methylthioadenosine methylthioribohydrolase, EC 3.2.2.16, 3.2.2.9
   H2O + 5-Methylthioadenosine <=> Adenine + 5-Methylthio-D-ribose  (cytosol)
   Genes: mtnN [VP0479] and VP_RS20395 [VPA1089]

13. S-Adenosyl-L-homocysteine homocysteinylribohydrolase, EC 3.2.2.9
   H2O + S-Adenosyl-homocysteine <=> Adenine + S-Ribosylhomocysteine  (cytosol)
   Genes: mtnN [VP0479] and VP_RS20395 [VPA1089]

14. Succinyl-CoA:L-homoserine O-succinyltransferase, EC 2.3.1.46
   Succinyl-CoA + L-Homoserine => CoA + O-Succinyl-L-homoserine  (cytosol)
   Genes: metA [VP1751]

15. O-Succinyl-L-homoserine succinate-lyase (deaminating; 2-oxobutanoate-forming), EC 2.5.1.48, 4.3.1.-
   H2O + O-Succinyl-L-homoserine => NH3 + Succinate + H+ + 2-Oxobutyrate  (cytosol)
   Genes: VP_RS13575 [VP2765]

Subsystem: Cysteine and methionine metabolism